AGORA2 Escherichia coli KTE38: Glycerophospholipid metabolism (part 2 of 2)
Organism: Escherichia coli KTE38
205 reactions and 75 genes.

105. isotetradecanoyl-glycerol-3-phosphate O-acyltransferase, EC 2.3.1.15
   Glycerol 3-phosphate + H+ + fa1coa,Iso-C14:0 CoA Isotetradecanoyl-CoA => 1-isotetradecanoyl-sn-glycerol 3-phosphate (12-methyl-tridecanoyl, iso-C14) + CoA  (cytosol)
   Genes: (WP_001272796.1 or WG7_RS20795) or (WG7_RS07765 and WG7_RS01075)

106. isotetradecanoyl-1-acylglycerol-3-phosphate O-acyltransferase, EC 2.3.1.51
   1-isotetradecanoyl-sn-glycerol 3-phosphate (12-methyl-tridecanoyl, iso-C14) + fa1coa,Iso-C14:0 CoA Isotetradecanoyl-CoA => CoA + H+ + 1,2-diisotetradecanoyl-sn-glycerol 3-phosphate (12-methyl-tridecanoyl, iso-C14)  (cytosol)
   Genes: WG7_RS01280 or WP_000965712.1

107. isotetradecanoyl-phosphatidate cytidylyltransferase, EC 2.7.7.41
   CTP + H+ + 1,2-diisotetradecanoyl-sn-glycerol 3-phosphate (12-methyl-tridecanoyl, iso-C14) => CDP-1,2-diisotetradecanoylglycerol (12-methyl-tridecanoyl, iso-C14) + Diphosphate  (cytosol)
   Genes: WG7_RS17825 or WG7_RS12730

108. isotetradecanoyl-CDPdiacylglycerolsn-glycerol-3-phosphate 3-phosphatidyltransferase, EC 2.7.8.5
   CDP-1,2-diisotetradecanoylglycerol (12-methyl-tridecanoyl, iso-C14) + Glycerol 3-phosphate => CMP + H+ + Phosphatidylglycerophosphate (12-methyltridecanoyl, iso-C14)  (cytosol)
   Genes: WG7_RS09945 or WG7_RS12735 or WP_001160187.1

109. isotetradecanoyl-Phosphatidylglycerophosphate phosphohydrolase, EC 3.1.3.27
   H2O + Phosphatidylglycerophosphate (12-methyltridecanoyl, iso-C14) => Phosphatidylglycerol (12-methyltridecanoyl, iso-C14) + phosphate  (cytosol)
   Genes: (WP_000154044.1 or WG7_RS16745) or (WP_001256530.1 or WG7_RS13180)

110. isotetradecanoyl-CDPdiacylglycerol-serine O-phosphatidyltransferase, EC 2.7.8.8
   CDP-1,2-diisotetradecanoylglycerol (12-methyl-tridecanoyl, iso-C14) + L-serine => CMP + H+ + Phosphatidylserine (12-methyl-tridecanoyl, iso-C14)  (cytosol)
   Genes: WG7_RS03815

111. isotetradecanoyl-phosphatidylserine decarboxylase, EC 4.1.1.65
   H+ + Phosphatidylserine (12-methyl-tridecanoyl, iso-C14) => CO2 + Phosphatidylethanolamine (12-methyl-tridecanoyl, iso-C14)  (cytosol)
   Genes: WG7_RS19930 or WP_001572265.1

112. isopentadecanoyl-glycerol-3-phosphate O-acyltransferase, EC 2.3.1.15
   Glycerol 3-phosphate + H+ + fa3coa,Iso-C15:0 CoA Isopentadecanoyl-CoA => 1-isopentadecanoyl-sn-glycerol 3-phosphate (13-methyl-tetradecanoyl, iso-C15) + CoA  (cytosol)
   Genes: (WP_001272796.1 or WG7_RS20795) or (WG7_RS01075 and WG7_RS07765)

113. isopentadecanoyl-1-acylglycerol-3-phosphate O-acyltransferase, EC 2.3.1.51
   1-isopentadecanoyl-sn-glycerol 3-phosphate (13-methyl-tetradecanoyl, iso-C15) + fa3coa,Iso-C15:0 CoA Isopentadecanoyl-CoA => CoA + H+ + 1,2-diisopentadecanoyl-sn-glycerol 3-phosphate (13-methyl-tetradecanoyl, iso-C15)  (cytosol)
   Genes: WP_000965712.1 or WG7_RS01280

114. isopentadecanoyl-phosphatidate cytidylyltransferase, EC 2.7.7.41
   CTP + H+ + 1,2-diisopentadecanoyl-sn-glycerol 3-phosphate (13-methyl-tetradecanoyl, iso-C15) => CDP-1,2-diisopentadecanoylglycerol (13-methyl-tetradecanoyl, iso-C15) + Diphosphate  (cytosol)
   Genes: WG7_RS12730 or WG7_RS17825

115. isopentadecanoyl-CDPdiacylglycerolsn-glycerol-3-phosphate 3-phosphatidyltransferase, EC 2.7.8.5
   CDP-1,2-diisopentadecanoylglycerol (13-methyl-tetradecanoyl, iso-C15) + Glycerol 3-phosphate => CMP + H+ + Phosphatidylglycerophosphate (13-methyltetradecanoyl, iso-C15)  (cytosol)
   Genes: WG7_RS09945 or WG7_RS12735 or WP_001160187.1

116. isopentadecanoyl-Phosphatidylglycerophosphate phosphohydrolase, EC 3.1.3.27
   H2O + Phosphatidylglycerophosphate (13-methyltetradecanoyl, iso-C15) => Phosphatidylglycerol (13-methyltetradecanoyl, iso-C15) + phosphate  (cytosol)
   Genes: (WP_000154044.1 or WG7_RS16745) or (WG7_RS13180 or WP_001256530.1)

117. isopentadecanoyl-CDPdiacylglycerol-serine O-phosphatidyltransferase, EC 2.7.8.8
   CDP-1,2-diisopentadecanoylglycerol (13-methyl-tetradecanoyl, iso-C15) + L-serine => CMP + H+ + Phosphatidylserine (13-methyl-tetradecanoyl, iso-C15)  (cytosol)
   Genes: WG7_RS03815

118. isopentadecanoyl-phosphatidylserine decarboxylase, EC 4.1.1.65
   H+ + Phosphatidylserine (13-methyl-tetradecanoyl, iso-C15) => CO2 + Phosphatidylethanolamine (13-methyl-tetradecanoyl, iso-C15)  (cytosol)
   Genes: WP_001572265.1 or WG7_RS19930

119. isohexadecanoyl-glycerol-3-phosphate O-acyltransferase, EC 2.3.1.15
   Glycerol 3-phosphate + H+ + fa6coa,Iso-C16:0 CoA Isohexadecanoyl-CoA => 1-isohexadecanoyl-sn-glycerol 3-phosphate (14-methyl-pentadecanoyl, iso-C16) + CoA  (cytosol)
   Genes: (WG7_RS20795 or WP_001272796.1) or (WG7_RS01075 and WG7_RS07765)

120. isohexadecanoyl-1-acylglycerol-3-phosphate O-acyltransferase, EC 2.3.1.51
   1-isohexadecanoyl-sn-glycerol 3-phosphate (14-methyl-pentadecanoyl, iso-C16) + fa6coa,Iso-C16:0 CoA Isohexadecanoyl-CoA => CoA + H+ + 1,2-diisohexadecanoyl-sn-glycerol 3-phosphate (14-methyl-pentadecanoyl, iso-C16)  (cytosol)
   Genes: WG7_RS01280 or WP_000965712.1

121. isohexadecanoyl-phosphatidate cytidylyltransferase, EC 2.7.7.41
   CTP + H+ + 1,2-diisohexadecanoyl-sn-glycerol 3-phosphate (14-methyl-pentadecanoyl, iso-C16) => CDP-1,2-diisohexadecanoylglycerol (14-methyl-pentadecanoyl, iso-C16) + Diphosphate  (cytosol)
   Genes: WG7_RS17825 or WG7_RS12730

122. isohexadecanoyl-CDPdiacylglycerolsn-glycerol-3-phosphate 3-phosphatidyltransferase, EC 2.7.8.5
   CDP-1,2-diisohexadecanoylglycerol (14-methyl-pentadecanoyl, iso-C16) + Glycerol 3-phosphate => CMP + H+ + Phosphatidylglycerophosphate (14-methylpentadecanoyl, iso-C16)  (cytosol)
   Genes: WG7_RS09945 or WG7_RS12735 or WP_001160187.1

123. isohexadecanoyl-Phosphatidylglycerophosphate phosphohydrolase, EC 3.1.3.27
   H2O + Phosphatidylglycerophosphate (14-methylpentadecanoyl, iso-C16) => Phosphatidylglycerol (14-methylpentadecanoyl, iso-C16) + phosphate  (cytosol)
   Genes: (WG7_RS16745 or WP_000154044.1) or (WP_001256530.1 or WG7_RS13180)

124. isohexadecanoyl-CDPdiacylglycerol-serine O-phosphatidyltransferase, EC 2.7.8.8
   CDP-1,2-diisohexadecanoylglycerol (14-methyl-pentadecanoyl, iso-C16) + L-serine => CMP + H+ + Phosphatidylserine (14-methyl-pentadecanoyl, iso-C16)  (cytosol)
   Genes: WG7_RS03815

125. isohexadecanoyl-phosphatidylserine decarboxylase, EC 4.1.1.65
   H+ + Phosphatidylserine (14-methyl-pentadecanoyl, iso-C16) => CO2 + Phosphatidylethanolamine (14-methyl-pentadecanoyl, iso-C16)  (cytosol)
   Genes: WG7_RS19930 or WP_001572265.1

126. isoheptadecanoyl-glycerol-3-phosphate O-acyltransferase, EC 2.3.1.15
   Glycerol 3-phosphate + fa11coa, Iso-C17:0 CoA Isoheptadecanoyl-CoA => 1-isoheptadecanoyl-sn-glycerol 3-phosphate (15-methyl-hexadecanoyl, iso-C17) + CoA  (cytosol)
   Genes: (WG7_RS20795 or WP_001272796.1) or (WG7_RS07765 and WG7_RS01075)

127. isoheptadecanoyl-1-acylglycerol-3-phosphate O-acyltransferase, EC 2.3.1.51
   1-isoheptadecanoyl-sn-glycerol 3-phosphate (15-methyl-hexadecanoyl, iso-C17) + fa11coa, Iso-C17:0 CoA Isoheptadecanoyl-CoA => CoA + 1,2-diisoheptadecanoyl-sn-glycerol 3-phosphate (15-methyl-hexadecanoyl, iso-C17)  (cytosol)
   Genes: WP_000965712.1 or WG7_RS01280

128. isoheptadecanoyl-phosphatidate cytidylyltransferase, EC 2.7.7.41
   CTP + H+ + 1,2-diisoheptadecanoyl-sn-glycerol 3-phosphate (15-methyl-hexadecanoyl, iso-C17) => CDP-1,2-diisoheptadecanoylglycerol (15-methyl-hexadecanoyl, iso-C17) + Diphosphate  (cytosol)
   Genes: WG7_RS17825 or WG7_RS12730

129. isoheptadecanoyl-CDPdiacylglycerolsn-glycerol-3-phosphate 3-phosphatidyltransferase, EC 2.7.8.5
   CDP-1,2-diisoheptadecanoylglycerol (15-methyl-hexadecanoyl, iso-C17) + Glycerol 3-phosphate => CMP + H+ + Phosphatidylglycerophosphate (15-methyl-hexadecanoyl, iso-C17)  (cytosol)
   Genes: WG7_RS12735 or WP_001160187.1 or WG7_RS09945

130. isoheptadecanoyl-Phosphatidylglycerophosphate phosphohydrolase, EC 3.1.3.27
   H2O + Phosphatidylglycerophosphate (15-methyl-hexadecanoyl, iso-C17) => Phosphatidylglycerol (15-methyl-hexadecanoyl, iso-C17) + phosphate  (cytosol)
   Genes: (WP_000154044.1 or WG7_RS16745) or (WG7_RS13180 or WP_001256530.1)

131. isoheptadecanoyl-CDPdiacylglycerol-serine O-phosphatidyltransferase, EC 2.7.8.8
   CDP-1,2-diisoheptadecanoylglycerol (15-methyl-hexadecanoyl, iso-C17) + L-serine => CMP + H+ + Phosphatidylserine (15-methyl-hexadecanoyl, iso-C17)  (cytosol)
   Genes: WG7_RS03815

132. isoheptadecanoyl-phosphatidylserine decarboxylase, EC 4.1.1.65
   H+ + Phosphatidylserine (15-methyl-hexadecanoyl, iso-C17) => CO2 + Phosphatidylethanolamine (15-methyl-hexadecanoyl, iso-C17)  (cytosol)
   Genes: WP_001572265.1 or WG7_RS19930

133. glycerol-3-phosphate cytidylyltransferase, EC 2.7.7.39
   CTP + Glycerol 3-phosphate + H+ => CDPglycerol + Diphosphate  (cytosol)
   Genes: WG7_RS17510 or WP_000859542.1

134. Glycerol-3-Phosphate Dehydrogenase (NAD), EC 1.1.1.94
   Glycerol 3-phosphate + NAD+ <=> Dihydroxyacetone phosphate + H+ + NADH  (cytosol)
   Genes: WG7_RS23115 or WG7_RS23115

135. Alkaline Phosphatase, EC 3.1.3.1
   Dihydroxyacetone phosphate + H2O => glycerone + phosphate  (cytosol)
   Genes: (WP_000814389.1 or WG7_RS16930) or WP_000114248.1

136. Acyl-CoA:glycerone-phosphate O-acyltransferase
   Acyl coenzyme A + Dihydroxyacetone phosphate <=> 1-acylglycerone 3-phosphate(2-) + CoA + H+  (cytosol)
   Genes: WP_001122786.1 or WG7_RS20970

137. glycerol-3-phosphate dehydrogenase (NADP), EC 1.1.1.94
   Glycerol 3-phosphate + NADP+ => Dihydroxyacetone phosphate + H+ + NADPH  (cytosol)
   Genes: WG7_RS23115 or WG7_RS23115

138. glycerol-3-phosphate dehydrogenase (ubiquinone-8), EC 1.1.99.5
   Glycerol 3-phosphate + Ubiquinone-8 => Dihydroxyacetone phosphate + Ubiquinol-8  (cytosol)
   Genes: WP_000448169.1

139. glycerol-3-phosphate dehydrogenase (menaquinone-8), EC 1.1.99.5
   Glycerol 3-phosphate + Menaquinone 8 => Dihydroxyacetone phosphate + Menaquinol 8  (cytosol)
   Genes: WG7_RS24195 or (WG7_RS05760 and (WG7_RS05755 or WP_001571687.1))

140. glycerol-3-phosphate dehydrogenase (demethylmenaquinone-8), EC 1.1.99.5
   2-Demethylmenaquinone 8 + Glycerol 3-phosphate => 2-Demethylmenaquinol 8 + Dihydroxyacetone phosphate  (cytosol)
   Genes: WG7_RS24195 or ((WP_001571687.1 or WG7_RS05755) and WG7_RS05760)

141. glycerol 3 phosphate dehydrogenase FAD irreversible
   FAD + Glycerol 3-phosphate => Dihydroxyacetone phosphate + FADH2  (cytosol)
   Genes: (WP_001571687.1 or WG7_RS05755) or WG7_RS24195 or WG7_RS05760 or WP_000448169.1

142. Phosphatidylserine syntase (n-C14:0), EC 2.7.8.8
   CDP-1,2-ditetradecanoylglycerol + L-serine => CMP + H+ + phosphatidylserine (ditetradecanoyl, n-C14:0)  (cytosol)
   Genes: WG7_RS03815

143. Phosphatidylserine decarboxylase (n-C14:0), EC 4.1.1.65
   H+ + phosphatidylserine (ditetradecanoyl, n-C14:0) => CO2 + phosphatidylethanolamine (ditetradecanoyl, n-C14:0)  (cytosol)
   Genes: WP_001572265.1 or WG7_RS19930

144. N-Acyl-L-amino-acid amidohydrolase
   N-Acyl-L-amino acid + H2O <=> R total + H+ + L-2-Amino acid  (cytosol)
   Genes: WP_001277801.1

145. 6-carboxyhexanoate-CoA ligase, EC 6.2.1.14
   ATP + CoA + Pimelate => AMP + Pimeloyl-CoA + Diphosphate  (cytosol)

146. diacylglycerol kinase (n-C12:0), EC 2.7.1.107
   1,2-Diacyl-sn-glycerol (didodecanoyl, n-C12:0) + ATP => ADP + H+ + 1,2-didodecanoyl-sn-glycerol 3-phosphate  (cytosol)
   Genes: WG7_RS20790 or WP_000002907.1

147. diacylglycerol kinase (n-C14:0), EC 2.7.1.107
   1,2-Diacyl-sn-glycerol (ditetradecanoyl, n-C14:0) + ATP => ADP + H+ + 1,2-ditetradecanoyl-sn-glycerol 3-phosphate  (cytosol)
   Genes: WP_000002907.1 or WG7_RS20790

148. diacylglycerol kinase (n-C14:1), EC 2.7.1.107
   1,2-Diacyl-sn-glycerol (ditetradec-7-enoyl, n-C14:1) + ATP => ADP + H+ + 1,2-ditetradec-7-enoyl-sn-glycerol 3-phosphate  (cytosol)
   Genes: WP_000002907.1 or WG7_RS20790

149. diacylglycerol kinase (n-C16:0), EC 2.7.1.107
   1,2-Diacyl-sn-glycerol (dihexadecanoyl, n-C16:0) + ATP => ADP + H+ + 1,2-dihexadecanoyl-sn-glycerol 3-phosphate  (cytosol)
   Genes: WP_000002907.1 or WG7_RS20790

150. diacylglycerol kinase (n-C16:1), EC 2.7.1.107
   1,2-Diacyl-sn-glycerol (dihexadec-9-enoyl, n-C16:1) + ATP => ADP + H+ + 1,2-dihexadec-9-enoyl-sn-glycerol 3-phosphate  (cytosol)
   Genes: WG7_RS20790 or WP_000002907.1

151. diacylglycerol kinase (n-C18:0), EC 2.7.1.107
   1,2-Diacyl-sn-glycerol (dioctadecanoyl, n-C18:0) + ATP => ADP + H+ + 1,2-dioctadecanoyl-sn-glycerol 3-phosphate  (cytosol)
   Genes: WG7_RS20790 or WP_000002907.1

152. diacylglycerol kinase (n-C18:1), EC 2.7.1.107
   1,2-Diacyl-sn-glycerol (dioctadec-11-enoyl, n-C18:1) + ATP => ADP + H+ + 1,2-dioctadec-11-enoyl-sn-glycerol 3-phosphate  (cytosol)
   Genes: WG7_RS20790 or WP_000002907.1

153. Ethanolamine-Phosphate Cytidylyltransferase, EC 2.7.7.14
   (2-Aminoethyl)phosphonate + CTP + H+ => CMP-2-aminoethylphosphonate + Diphosphate  (cytosol)
   Genes: WG7_RS15470

154. Glycerophosphodiester Phosphodiesterase (Glycerophosphocholine), EC 3.1.4.2, 3.1.4.46
   sn-Glycero-3-phosphocholine + H2O => Choline + Glycerol 3-phosphate + H+  (cytosol)
   Genes: (WP_000779074.1 or WG7_RS24075 or WP_000073573.1) or WG7_RS05770

155. Choline dehydrogenase (NADP)
   Choline + NADP+ <=> betaine aldehyde + H+ + NADPH  (cytosol)
   Genes: WG7_RS19405 or WP_001058802.1 or WG7_RS08430 or WG7_RS23205 or WP_000135343.1 or WG7_RS12490 or WG7_RS21635

156. Phosphatidylcholine:Sterol O-Acyltransferase, EC 2.3.1.43
   cholesterol + Phosphatidylcholine => lysophosphatidylcholine + cholesterol ester  (cytosol)
   Genes: WP_000118820.1 or WG7_RS14895

157. Lysolecithin 2,3-acylmutase
   2-Acyl-Sn-Glycero-3-Phosphocholine <=> lysophosphatidylcholine  (cytosol)
   Genes: WP_000071137.1 or WG7_RS00495

158. anteisoheptadecanoyl-Diacylglycerol kinase, EC 2.7.1.107
   1,2-Dianteisoheptadecanoyl-sn-glycerol + ATP => ADP + H+ + 1,2-dianteisoheptadecanoyl-sn-glycerol 3-phosphate (14-methyl-hexadecanoyl, anteiso-C17)  (cytosol)
   Genes: WP_000002907.1 or WG7_RS20790

159. anteisopentadecanoyl-Diacylglycerol kinase, EC 2.7.1.107
   1,2-Dianteisopentadecanoyl-sn-glycerol + ATP => ADP + H+ + 1,2-dianteisopentadecanoyl-sn-glycerol 3-phosphate (12-methyl-tetradecanoyl, anteiso-C15)  (cytosol)
   Genes: WG7_RS20790 or WP_000002907.1

160. isoheptadecanoyl-Diacylglycerol kinase, EC 2.7.1.107
   1,2-Diisoheptadecanoyl-sn-glycerol + ATP => ADP + H+ + 1,2-diisoheptadecanoyl-sn-glycerol 3-phosphate (15-methyl-hexadecanoyl, iso-C17)  (cytosol)
   Genes: WP_000002907.1 or WG7_RS20790

161. isohexadecanoyl-Diacylglycerol kinase, EC 2.7.1.107
   1,2-Diisohexadecanoyl-sn-glycerol + ATP => ADP + H+ + 1,2-diisohexadecanoyl-sn-glycerol 3-phosphate (14-methyl-pentadecanoyl, iso-C16)  (cytosol)
   Genes: WG7_RS20790 or WP_000002907.1

162. isopentadecanoyl-Diacylglycerol kinase, EC 2.7.1.107
   1,2-Diisopentadecanoyl-sn-glycerol + ATP => ADP + H+ + 1,2-diisopentadecanoyl-sn-glycerol 3-phosphate (13-methyl-tetradecanoyl, iso-C15)  (cytosol)
   Genes: WP_000002907.1 or WG7_RS20790

163. isotetradecanoyl-Diacylglycerol kinase, EC 2.7.1.107
   1,2-Diisotetradecanoyl-sn-glycerol + ATP => ADP + H+ + 1,2-diisotetradecanoyl-sn-glycerol 3-phosphate (12-methyl-tridecanoyl, iso-C14)  (cytosol)
   Genes: WG7_RS20790 or WP_000002907.1

164. Lysophospholipase L1 (2-acylglycerophosphoethanolamine, n-C12:0), EC 3.1.1.5
   1-Acyl-sn-glycero-3-phosphoethanolamine (n-C12:0) + H2O => laurate + sn-Glycero-3-phosphoethanolamine + H+  (cytosol)
   Genes: WP_000487654.1 or WG7_RS21955

165. Glycerophosphodiester phosphodiesterase (Glycerophosphoethanolamine), EC 3.1.4.46
   sn-Glycero-3-phosphoethanolamine + H2O => Ethanolamine + Glycerol 3-phosphate + H+  (cytosol)
   Genes: (WG7_RS24075 or WP_000073573.1 or WP_000779074.1) or WG7_RS05770

166. Lysophospholipase L1 (2-acylglycerophosphoethanolamine, n-C14:0), EC 3.1.1.5
   1-Acyl-sn-glycero-3-phosphoethanolamine (n-C14:0) + H2O => sn-Glycero-3-phosphoethanolamine + H+ + tetradecanoate (n-C14:0)  (cytosol)
   Genes: WP_000487654.1 or WG7_RS21955

167. Lysophospholipase L1 (2-acylglycerophosphoethanolamine, n-C14:1), EC 3.1.1.5
   1-Acyl-sn-glycero-3-phosphoethanolamine (n-C14:1) + H2O => sn-Glycero-3-phosphoethanolamine + H+ + tetradecenoate (n-C14:1)  (cytosol)
   Genes: WP_000487654.1 or WG7_RS21955

168. Lysophospholipase L1 (2-acylglycerophosphoethanolamine, n-C16:0), EC 3.1.1.5
   1-Acyl-sn-glycero-3-phosphoethanolamine (n-C16:0) + H2O => sn-Glycero-3-phosphoethanolamine + H+ + Hexadecanoate (n-C16:0)  (cytosol)
   Genes: WP_000487654.1 or WG7_RS21955

169. Lysophospholipase L1 (2-acylglycerophosphoethanolamine, n-C16:1), EC 3.1.1.5
   1-Acyl-sn-glycero-3-phosphoethanolamine (n-C16:1) + H2O => sn-Glycero-3-phosphoethanolamine + H+ + Hexadecenoate (n-C16:1)  (cytosol)
   Genes: WG7_RS21955 or WP_000487654.1

170. Lysophospholipase L1 (2-acylglycerophosphoethanolamine, n-C18:0), EC 3.1.1.5
   1-Acyl-sn-glycero-3-phosphoethanolamine (n-C18:0) + H2O => sn-Glycero-3-phosphoethanolamine + H+ + octadecanoate (n-C18:0)  (cytosol)
   Genes: WP_000487654.1 or WG7_RS21955

171. Lysophospholipase L1 (2-acylglycerophosphoethanolamine, n-C18:1), EC 3.1.1.5
   1-Acyl-sn-glycero-3-phosphoethanolamine (n-C18:1) + H2O => sn-Glycero-3-phosphoethanolamine + H+ + octadecenoate (n-C18:1)  (cytosol)
   Genes: WG7_RS21955 or WP_000487654.1

172. Lysophospholipase L1 (2-acylglycerophosphoglycerol, n-C12:0), EC 3.1.1.5
   1-Acyl-sn-glycero-3-phosphoglycerol (n-C12:0) + H2O => laurate + Glycerophosphoglycerol + H+  (cytosol)
   Genes: WP_000487654.1 or WG7_RS21955

173. Glycerophosphodiester phosphodiesterase (Glycerophosphoglycerol), EC 3.1.4.46
   Glycerophosphoglycerol + H2O => Glycerol 3-phosphate + Glycerol + H+  (cytosol)
   Genes: (WP_000779074.1 or WP_000073573.1 or WG7_RS24075) or WG7_RS05770

174. Lysophospholipase L1 (2-acylglycerophosphoglycerol, n-C14:0), EC 3.1.1.5
   1-Acyl-sn-glycero-3-phosphoglycerol (n-C14:0) + H2O => Glycerophosphoglycerol + H+ + tetradecanoate (n-C14:0)  (cytosol)
   Genes: WG7_RS21955 or WP_000487654.1

175. Lysophospholipase L1 (2-acylglycerophosphoglycerol, n-C14:1), EC 3.1.1.5
   1-Acyl-sn-glycero-3-phosphoglycerol (n-C14:1) + H2O => Glycerophosphoglycerol + H+ + tetradecenoate (n-C14:1)  (cytosol)
   Genes: WG7_RS21955 or WP_000487654.1

176. Lysophospholipase L1 (2-acylglycerophosphoglycerol, n-C16:0), EC 3.1.1.5
   1-Acyl-sn-glycero-3-phosphoglycerol (n-C16:0) + H2O => Glycerophosphoglycerol + H+ + Hexadecanoate (n-C16:0)  (cytosol)
   Genes: WG7_RS21955 or WP_000487654.1

177. Lysophospholipase L1 (2-acylglycerophosphoglycerol, n-C16:1), EC 3.1.1.5
   1-Acyl-sn-glycero-3-phosphoglycerol (n-C16:1) + H2O => Glycerophosphoglycerol + H+ + Hexadecenoate (n-C16:1)  (cytosol)
   Genes: WP_000487654.1 or WG7_RS21955

178. Lysophospholipase L1 (2-acylglycerophosphoglycerol, n-C18:0), EC 3.1.1.5
   1-Acyl-sn-glycero-3-phosphoglycerol (n-C18:0) + H2O => Glycerophosphoglycerol + H+ + octadecanoate (n-C18:0)  (cytosol)
   Genes: WP_000487654.1 or WG7_RS21955

179. Lysophospholipase L1 (2-acylglycerophosphoglycerol, n-C18:1), EC 3.1.1.5
   1-Acyl-sn-glycero-3-phosphoglycerol (n-C18:1) + H2O => Glycerophosphoglycerol + H+ + octadecenoate (n-C18:1)  (cytosol)
   Genes: WG7_RS21955 or WP_000487654.1

180. Lysophospholipase L2 (2-acylglycerophosphotidate, n-C12:0), EC 3.1.1.5
   2-dodecanoyl-sn-glycerol 3-phosphate + H2O => laurate + Glycerol 3-phosphate + 2 H+  (cytosol)
   Genes: WG7_RS21955 or WP_000487654.1

181. Lysophospholipase L2 (2-acylglycerophosphotidate, n-C14:0), EC 3.1.1.5
   2-tetradecanoyl-sn-glycerol 3-phosphate + H2O => Glycerol 3-phosphate + 2 H+ + tetradecanoate (n-C14:0)  (cytosol)
   Genes: WP_000487654.1 or WG7_RS21955

182. Lysophospholipase L2 (2-acylglycerophosphotidate, n-C14:1), EC 3.1.1.5
   2-tetradec-7-enoyl-sn-glycerol 3-phosphate + H2O => Glycerol 3-phosphate + 2 H+ + tetradecenoate (n-C14:1)  (cytosol)
   Genes: WG7_RS21955 or WP_000487654.1

183. Lysophospholipase L2 (2-acylglycerophosphotidate, n-C16:0), EC 3.1.1.5
   2-hexadecanoyl-sn-glycerol 3-phosphate + H2O => Glycerol 3-phosphate + 2 H+ + Hexadecanoate (n-C16:0)  (cytosol)
   Genes: WG7_RS21955 or WP_000487654.1

184. Lysophospholipase L2 (2-acylglycerophosphotidate, n-C16:1), EC 3.1.1.5
   2-hexadec-9-enoyl-sn-glycerol 3-phosphate + H2O => Glycerol 3-phosphate + 2 H+ + Hexadecenoate (n-C16:1)  (cytosol)
   Genes: WP_000487654.1 or WG7_RS21955

185. Lysophospholipase L2 (2-acylglycerophosphotidate, n-C18:0), EC 3.1.1.5
   2-octadecanoyl-sn-glycerol 3-phosphate + H2O => Glycerol 3-phosphate + 2 H+ + octadecanoate (n-C18:0)  (cytosol)
   Genes: WG7_RS21955 or WP_000487654.1

186. Lysophospholipase L2 (2-acylglycerophosphotidate, n-C18:1), EC 3.1.1.5
   2-octadec-11-enoyl-sn-glycerol 3-phosphate + H2O => Glycerol 3-phosphate + 2 H+ + octadecenoate (n-C18:1)  (cytosol)
   Genes: WP_000487654.1 or WG7_RS21955

187. Lysophospholipase L2 (2-acylglycerophosphoethanolamine, n-C12:0), EC 3.1.1.5
   2-Acyl-sn-glycero-3-phosphoethanolamine (n-C12:0) + H2O => laurate + sn-Glycero-3-phosphoethanolamine + H+  (cytosol)
   Genes: WP_000487654.1 or WG7_RS21955

188. Lysophospholipase L2 (2-acylglycerophosphoethanolamine, n-C14:0), EC 3.1.1.5
   2-Acyl-sn-glycero-3-phosphoethanolamine (n-C14:0) + H2O => sn-Glycero-3-phosphoethanolamine + H+ + tetradecanoate (n-C14:0)  (cytosol)
   Genes: WG7_RS21955 or WP_000487654.1

189. Lysophospholipase L2 (2-acylglycerophosphoethanolamine, n-C14:1), EC 3.1.1.5
   2-Acyl-sn-glycero-3-phosphoethanolamine (n-C14:1) + H2O => sn-Glycero-3-phosphoethanolamine + H+ + tetradecenoate (n-C14:1)  (cytosol)
   Genes: WG7_RS21955 or WP_000487654.1

190. Lysophospholipase L2 (2-acylglycerophosphoethanolamine, n-C16:0), EC 3.1.1.5
   2-Acyl-sn-glycero-3-phosphoethanolamine (n-C16:0) + H2O => sn-Glycero-3-phosphoethanolamine + H+ + Hexadecanoate (n-C16:0)  (cytosol)
   Genes: WG7_RS21955 or WP_000487654.1

191. Lysophospholipase L2 (2-acylglycerophosphoethanolamine, n-C16:1), EC 3.1.1.5
   2-Acyl-sn-glycero-3-phosphoethanolamine (n-C16:1) + H2O => sn-Glycero-3-phosphoethanolamine + H+ + Hexadecenoate (n-C16:1)  (cytosol)
   Genes: WP_000487654.1 or WG7_RS21955

192. Lysophospholipase L2 (2-acylglycerophosphoethanolamine, n-C18:0), EC 3.1.1.5
   2-Acyl-sn-glycero-3-phosphoethanolamine (n-C18:0) + H2O => sn-Glycero-3-phosphoethanolamine + H+ + octadecanoate (n-C18:0)  (cytosol)
   Genes: WG7_RS21955 or WP_000487654.1

193. Lysophospholipase L2 (2-acylglycerophosphoethanolamine, n-C18:1), EC 3.1.1.5
   2-Acyl-sn-glycero-3-phosphoethanolamine (n-C18:1) + H2O => sn-Glycero-3-phosphoethanolamine + H+ + octadecenoate (n-C18:1)  (cytosol)
   Genes: WG7_RS21955 or WP_000487654.1

194. Lysophospholipase L2 (2-acylglycerophosphoglycerol, n-C12:0), EC 3.1.1.5
   2-Acyl-sn-glycero-3-phosphoglycerol (n-C12:0) + H2O => laurate + Glycerophosphoglycerol + H+  (cytosol)
   Genes: WP_000487654.1 or WG7_RS21955

195. Lysophospholipase L2 (2-acylglycerophosphoglycerol, n-C14:0), EC 3.1.1.5
   2-Acyl-sn-glycero-3-phosphoglycerol (n-C14:0) + H2O => Glycerophosphoglycerol + H+ + tetradecanoate (n-C14:0)  (cytosol)
   Genes: WG7_RS21955 or WP_000487654.1

196. Lysophospholipase L2 (2-acylglycerophosphoglycerol, n-C14:1), EC 3.1.1.5
   2-Acyl-sn-glycero-3-phosphoglycerol (n-C14:1) + H2O => Glycerophosphoglycerol + H+ + tetradecenoate (n-C14:1)  (cytosol)
   Genes: WP_000487654.1 or WG7_RS21955

197. Lysophospholipase L2 (2-acylglycerophosphoglycerol, n-C16:0), EC 3.1.1.5
   2-Acyl-sn-glycero-3-phosphoglycerol (n-C16:0) + H2O => Glycerophosphoglycerol + H+ + Hexadecanoate (n-C16:0)  (cytosol)
   Genes: WP_000487654.1 or WG7_RS21955

198. Lysophospholipase L2 (2-acylglycerophosphoglycerol, n-C16:1), EC 3.1.1.5
   2-Acyl-sn-glycero-3-phosphoglycerol (n-C16:1) + H2O => Glycerophosphoglycerol + H+ + Hexadecenoate (n-C16:1)  (cytosol)
   Genes: WG7_RS21955 or WP_000487654.1

199. Lysophospholipase L2 (2-acylglycerophosphoglycerol, n-C18:0), EC 3.1.1.5
   2-Acyl-sn-glycero-3-phosphoglycerol (n-C18:0) + H2O => Glycerophosphoglycerol + H+ + octadecanoate (n-C18:0)  (cytosol)
   Genes: WG7_RS21955 or WP_000487654.1

200. Lysophospholipase L2 (2-acylglycerophosphoglycerol, n-C18:1), EC 3.1.1.5
   2-Acyl-sn-glycero-3-phosphoglycerol (n-C18:1) + H2O => Glycerophosphoglycerol + H+ + octadecenoate (n-C18:1)  (cytosol)
   Genes: WG7_RS21955 or WP_000487654.1

201. Serine-phosphoethanolamine ethanolaminephosphohydrolase
   H2O + Serine phosphoethanolamine <=> O-phosphonatoethanaminium(1-) + H+ + L-serine  (cytosol)
   Genes: WG7_RS18145 or WG7_RS01195

202. Phosphoethanolamine Cytidyltransferase, EC 2.7.7.14
   CTP + O-phosphonatoethanaminium(1-) + H+ => CDP-ethanolamine(1-) + Diphosphate  (cytosol)
   Genes: WG7_RS15470

203. Alkyl Acylglycerol Phosphoethanolamine Transferase
   1-alkyl 2-acylglycerol + CDP-ethanolamine(1-) + H+ => 1-alkyl 2-acylglycerol 3-phosphoethanolamine + CMP + H2O  (cytosol)
   Genes: WP_000964122.1 or WG7_RS25100

204. S-Adenosyl-L-Methionine:Ethanolamine-Phosphate N-Methyltransferase, EC 2.1.1.103
   S-Adenosyl-L-methionine + O-phosphonatoethanaminium(1-) <=> N-methylethanolaminium phosphate(1-) + S-Adenosyl-L-homocysteine + H+  (cytosol)
   Genes: WP_016235855.1

205. CTP:N-methylethanolamine-phosphate cytidylyltransferase
   N-methylethanolaminium phosphate(1-) + CTP + H+ <=> CDP-N-methylethanolamine + Diphosphate  (cytosol)
   Genes: WP_000246132.1 or WG7_RS03075